A KEGG organism pathway
Organism: Glycocaulis alkaliphilus (Prokaryotes > Bacteria > Alphaproteobacteria > Glycocaulis)
Projected from a reference pathway through KEGG orthologs, so not all of it need apply to this organism.
Only part of this genome's gene assignments is listed here. (part 5 of 7)

Further reactions
(25R)-3alpha,7alpha-Dihydroxy-5beta-cholestanoyl-CoA <=> (25S)-3alpha,7alpha-Dihydroxy-5beta-cholestanoyl-CoA (R08739, EC 5.1.99.4). Catalysed by alpha-methylacyl-CoA racemase: X907_1631.
3-Oxopropanoate <=> 3-Hydroxypropanoate. 3-Hydroxypropanoate + NADP+ <=> 3-Oxopropanoate + NADPH + H+ (R09289, EC 1.1.1.-). Catalysed by 3-hydroxypropanoate dehydrogenase: X907_0188.
3-Hydroxypropionyl-CoA <=> Propenoyl-CoA. 3-Hydroxypropionyl-CoA <=> Propenoyl-CoA + H2O (R03045, EC 4.2.1.17). Catalysed by enoyl-CoA hydratase: X907_0612; 3-hydroxyacyl-CoA dehydrogenase / enoyl-CoA hydratase / 3-hydroxybutyryl-CoA epimerase: X907_2246.
7,9,12-Octaketide intermediate 3 <=> Octaketide bicyclic intermediate. 7,9,12-Octaketide intermediate 3 <=> Octaketide bicyclic intermediate + H2O (R09305, EC 4.-.-.-). Catalysed by cyclase: X907_0337.
2-Hydroxymuconate semialdehyde <=> 2-Hydroxymuconate. 2-Hydroxymuconate semialdehyde + NAD+ + H2O <=> 2-Hydroxymuconate + NADH + H+ (R02762, EC 1.2.1.85). Catalysed by aminomuconate-semialdehyde/2-hydroxymuconate-6-semialdehyde dehydrogenase: X907_0751.
2-Hydroxy-2,4-pentadienoate <=> 4-Hydroxy-2-oxopentanoate. 2-Hydroxy-2,4-pentadienoate + H2O <=> 4-Hydroxy-2-oxopentanoate (R02601, EC 4.2.1.80). Catalysed by 2-keto-4-pentenoate hydratase: X907_1582.
2-Hydroxy-5-methyl-cis,cis-muconic semialdehyde <=> 2-Hydroxy-5-methyl-cis,cis-muconate. 2-Hydroxy-5-methyl-cis,cis-muconic semialdehyde + NAD+ + H2O <=> 2-Hydroxy-5-methyl-cis,cis-muconate + NADH + H+ (R05353, EC 1.2.1.85). Catalysed by aminomuconate-semialdehyde/2-hydroxymuconate-6-semialdehyde dehydrogenase: X907_0751.
3-Oxo-OPC8-CoA <=> OPC6-CoA. OPC6-CoA + Acetyl-CoA <=> CoA + 3-Oxo-OPC8-CoA (R07891, EC 2.3.1.16). Catalysed by acetyl-CoA acyltransferase: X907_0700, X907_1232.
3-Oxo-OPC6-CoA <=> OPC4-CoA. OPC4-CoA + Acetyl-CoA <=> CoA + 3-Oxo-OPC6-CoA (R07895, EC 2.3.1.16). Catalysed by acetyl-CoA acyltransferase: X907_0700, X907_1232.
3-Oxo-OPC4-CoA <=> (+)-7-Isojasmonic acid CoA. (+)-7-Isojasmonic acid CoA + Acetyl-CoA <=> CoA + 3-Oxo-OPC4-CoA (R07899, EC 2.3.1.16). Catalysed by acetyl-CoA acyltransferase: X907_0700, X907_1232.
2-Oxoglutarate <=> L-Glutamate. L-Glutamate + NADP+ + H2O <=> 2-Oxoglutarate + Ammonia + NADPH + H+ (R00248, EC 1.4.1.13). Catalysed by glutamate synthase (NADPH) large chain: X907_2767; glutamate synthase (NADPH) small chain: X907_2766.
5'-Methylthioadenosine <=> S-Methyl-5-thio-D-ribose 1-phosphate. 5'-Methylthioadenosine + Orthophosphate <=> Adenine + S-Methyl-5-thio-D-ribose 1-phosphate (R01402, EC 2.4.2.28). Catalysed by 5'-methylthioadenosine phosphorylase: X907_0420; purine-nucleoside/S-methyl-5'-thioadenosine phosphorylase / adenosine deaminase: X907_0199.
Geranylgeranyl diphosphate <=> Prephytoene diphosphate. 2 Geranylgeranyl diphosphate <=> Diphosphate + Prephytoene diphosphate (R02065, EC 2.5.1.32). Catalysed by 15-cis-phytoene synthase: X907_1447.
Prephytoene diphosphate <=> 15-cis-Phytoene. Prephytoene diphosphate <=> Diphosphate + 15-cis-Phytoene (R04218, EC 2.5.1.32). Catalysed by 15-cis-phytoene synthase: X907_1447.
(S)-3-Hydroxy-3-methylglutaryl-CoA <=> (R)-Mevalonate. (R)-Mevalonate + CoA + 2 NADP+ <=> (S)-3-Hydroxy-3-methylglutaryl-CoA + 2 NADPH + 2 H+ (R02082, EC 1.1.1.34). Catalysed by hydroxymethylglutaryl-CoA reductase (NADPH): X907_0130.
trans-Anhydromevalonate 5-phosphate <=> Isopentenyl phosphate. trans-Anhydromevalonate 5-phosphate <=> Isopentenyl phosphate + CO2 (R12895, EC 4.1.1.126). Catalysed by flavin prenyltransferase: X907_2636.
5-Oxopentanoate <=> Glutarate. 5-Oxopentanoate + NAD+ + H2O <=> Glutarate + NADH + H+ (R02401, EC 1.2.1.20). Catalysed by succinate-semialdehyde dehydrogenase / glutarate-semialdehyde dehydrogenase: X907_2472.
Glutarate <=> Glutaryl-CoA. Glutarate + Succinyl-CoA <=> Glutaryl-CoA + Succinate (R13035, EC 2.8.3.-). Catalysed by glutaryl-CoA transferase: X907_1245.
Glutaryl-CoA <=> Crotonoyl-CoA. Glutaryl-CoA + Electron-transferring flavoprotein <=> Crotonoyl-CoA + Reduced electron-transferring flavoprotein + CO2 (R02488, EC 1.3.8.6). Catalysed by glutaryl-CoA dehydrogenase: X907_0760, X907_2008.
L-2-Aminoadipate 6-semialdehyde <=> L-2-Aminoadipate (R13037). Catalysed by L-aminoadipate-semialdehyde dehydrogenase: X907_1618.
Hydrogenobyrinate a,c diamide <=> Cob(II)yrinate a,c diamide. Hydrogenobyrinate a,c diamide + Cobalt ion + ATP + H2O <=> Cob(II)yrinate a,c diamide + Orthophosphate + ADP + H+ (R05227, EC 6.6.1.2). Catalysed by cobaltochelatase CobN: X907_1056; cobaltochelatase CobS: X907_0029; cobaltochelatase CobT: X907_0034.
2-Phosphoglycolate <=> Glycolate. 2-Phosphoglycolate + H2O <=> Glycolate + Orthophosphate (R01334, EC 3.1.3.18). Catalysed by phosphoglycolate phosphatase: X907_0897, X907_2470.
Demethylmenaquinol <=> Menaquinol. Demethylmenaquinol + S-Adenosyl-L-methionine <=> Menaquinol + S-Adenosyl-L-homocysteine (R09736, EC 2.1.1.163). Catalysed by demethylmenaquinone methyltransferase / 2-methoxy-6-polyprenyl-1,4-benzoquinol methylase: X907_0608.
Cob(II)yrinate a,c diamide <=> Adenosyl cobyrinate a,c diamide. 2 ATP + 2 Cob(II)yrinate a,c diamide + [Reduced NADPH---hemoprotein reductase] <=> 2 Triphosphate + 2 Adenosyl cobyrinate a,c diamide + [Oxidized NADPH---hemoprotein reductase] (R12184, EC 2.5.1.17). Catalysed by cob(I)alamin adenosyltransferase: X907_0394.
trans-Cinnamate <=> cis-3-(3-Carboxyethenyl)-3,5-cyclohexadiene-1,2-diol. trans-Cinnamate + Oxygen + NADH + H+ <=> cis-3-(3-Carboxyethenyl)-3,5-cyclohexadiene-1,2-diol + NAD+ (R06783, EC 1.14.12.19). Catalysed by 3-phenylpropionate/trans-cinnamate dioxygenase ferredoxin reductase component: X907_2626.
5-Carboxy-2-pentenoyl-CoA <=> (3S)-3-Hydroxyadipyl-CoA. 5-Carboxy-2-pentenoyl-CoA + H2O <=> (3S)-3-Hydroxyadipyl-CoA (R06942, EC 4.2.1.17). Catalysed by enoyl-CoA hydratase: X907_0612; 3-hydroxyacyl-CoA dehydrogenase / enoyl-CoA hydratase / 3-hydroxybutyryl-CoA epimerase: X907_2246.
(3S)-3-Hydroxyadipyl-CoA <=> 3-Oxoadipyl-CoA. (3S)-3-Hydroxyadipyl-CoA + NAD+ <=> 3-Oxoadipyl-CoA + NADH + H+ (R06941, EC 1.1.1.35). Catalysed by 3-hydroxyacyl-CoA dehydrogenase / enoyl-CoA hydratase / 3-hydroxybutyryl-CoA epimerase: X907_2246.
3-Oxoadipyl-CoA <=> Succinyl-CoA. Succinyl-CoA + Acetyl-CoA <=> CoA + 3-Oxoadipyl-CoA (R00829, EC 2.3.1.16). Catalysed by acetyl-CoA acyltransferase: X907_0700, X907_1232.
Coproporphyrin III <=> Fe-coproporphyrin III. Fe-coproporphyrin III + 2 H+ <=> Coproporphyrin III + Fe2+ (R11329, EC 4.99.1.9). Catalysed by protoporphyrin/coproporphyrin ferrochelatase: X907_0071.
D-Mannose 6-phosphate <=> D-Mannose 1-phosphate (R01818, EC 5.4.2.8). Catalysed by phosphomannomutase / phosphoglucomutase: X907_0500, X907_0541.
L-Galactose <=> L-Galactono-1,4-lactone. L-Galactose + NAD+ <=> L-Galactono-1,4-lactone + NADH + H+ (R07675, EC 1.1.1.122). Catalysed by D-threo-aldose 1-dehydrogenase: X907_2339.
Glycine <=> 5-Aminolevulinate. Succinyl-CoA + Glycine <=> 5-Aminolevulinate + CoA + CO2 (R00830, EC 2.3.1.37). Catalysed by 5-aminolevulinate synthase: X907_1671.
Anthraniloyl-CoA <=> 2-Methylquinolin-4-ol. Anthraniloyl-CoA + 2 Malonyl-CoA <=> 2-Methylquinolin-4-ol + 3 CO2 + 3 CoA (R12049, EC 2.3.1.-). Catalysed by acyl carrier protein: X907_0813.
Indoleglycerol phosphate <=> Indole. Indoleglycerol phosphate <=> Indole + D-Glyceraldehyde 3-phosphate (R02340, EC 4.2.1.20). Catalysed by tryptophan synthase alpha chain: X907_2828; tryptophan synthase beta chain: X907_2824.
Acetate <=> Acetyl phosphate. ATP + Acetate <=> ADP + Acetyl phosphate (R00315, EC 2.7.2.1). Catalysed by acetate kinase: X907_1612.
Acetate <=> Acetyl-CoA. ATP + Acetate + CoA <=> AMP + Diphosphate + Acetyl-CoA (R00235, EC 6.2.1.1). Catalysed by acetyl-CoA synthetase: X907_0019.
2-Aminomuconate semialdehyde <=> 2-Aminomuconate. 2-Aminomuconate semialdehyde + NAD+ + H2O <=> 2-Aminomuconate + H+ + NADH (R03889, EC 1.2.1.32). Catalysed by aminomuconate-semialdehyde/2-hydroxymuconate-6-semialdehyde dehydrogenase: X907_0751.
5,10-Methylenetetrahydrofolate <=> 5-Methyltetrahydrofolate. 5-Methyltetrahydrofolate + NAD+ <=> 5,10-Methylenetetrahydrofolate + NADH + H+ (R07168, EC 1.5.1.54). Catalysed by methylenetetrahydrofolate reductase (NADH): X907_0524, X907_0595.
Thiamin monophosphate <=> Thiamine. Thiamin monophosphate + H2O <=> Thiamine + Orthophosphate (R02135, EC 3.1.3.1). Catalysed by alkaline phosphatase: X907_0641.
UDP-N-acetyl-alpha-D-glucosamine <=> UDP-2-acetamido-2,6-dideoxy-beta-L-arabino-hexos-4-ulose. UDP-N-acetyl-alpha-D-glucosamine <=> UDP-2-acetamido-2,6-dideoxy-beta-L-arabino-hexos-4-ulose + H2O (R09697, EC 4.2.1.115). Catalysed by UDP-N-acetylglucosamine 4,6-dehydratase: X907_2199.
UDP-N-acetyl-alpha-D-glucosamine <=> UDP-2-acetamido-4-dehydro-2,6-dideoxyglucose. UDP-N-acetyl-alpha-D-glucosamine <=> UDP-2-acetamido-4-dehydro-2,6-dideoxyglucose + H2O (R10266, EC 4.2.1.135). Catalysed by UDP-N-acetylglucosamine 4,6-dehydratase: X907_2151.
2-trans,6-trans-Farnesal <=> Farnesoic acid. 2-trans,6-trans-Farnesal + NAD+ + H2O <=> Farnesoic acid + NADH + H+ (R08146, EC 1.2.1.3). Catalysed by aldehyde dehydrogenase (NAD+): X907_1564.
Dethiobiotin <=> Biotin. Dethiobiotin + Sulfur donor + 2 S-Adenosyl-L-methionine + 2 e- + 2 H+ <=> Biotin + 2 L-Methionine + 2 5'-Deoxyadenosine (R01078, EC 2.8.1.6). Catalysed by biotin synthase: X907_0320.
Maleamate <=> Maleic acid. Maleic acid + Ammonia <=> Maleamate + H2O (R03540, EC 3.5.1.107). Catalysed by maleamate amidohydrolase: X907_0754.
Maleic acid <=> Fumarate (R01087, EC 5.2.1.1). Catalysed by maleate isomerase: X907_0748.
L-Threonine <=> 2-Oxobutanoate. L-Threonine <=> 2-Oxobutanoate + Ammonia (R00996, EC 4.3.1.19). Catalysed by threonine dehydratase: X907_1705.
7,8-Dihydroneopterin 3'-triphosphate <=> 6-Pyruvoyltetrahydropterin. 7,8-Dihydroneopterin 3'-triphosphate <=> 6-Pyruvoyltetrahydropterin + Triphosphate (R04286, EC 4.2.3.12). Catalysed by 6-pyruvoyltetrahydropterin/6-carboxytetrahydropterin synthase: X907_0429.
Ammonia <=> L-Glutamine. ATP + L-Glutamate + Ammonia <=> ADP + Orthophosphate + L-Glutamine (R00253, EC 6.3.1.2). Catalysed by glutamine synthetase: X907_1713.
(2R)-3-Sulfolactate <=> 3-Sulfopyruvate. (2R)-3-Sulfolactate + NAD+ <=> 3-Sulfopyruvate + NADH + H+ (R07136, EC 1.1.1.37). Catalysed by malate dehydrogenase: X907_0024.
N-Acetylornithine <=> L-Ornithine. N-Acetylornithine + H2O <=> Acetate + L-Ornithine (R00669, EC 3.5.1.16). Catalysed by acetylornithine deacetylase: X907_2659.
D-glycero-beta-D-manno-Heptose 7-phosphate <=> D-glycero-beta-D-manno-Heptose 1,7-bisphosphate. ATP + D-glycero-beta-D-manno-Heptose 7-phosphate <=> ADP + D-glycero-beta-D-manno-Heptose 1,7-bisphosphate (R05646, EC 2.7.1.167). Catalysed by D-beta-D-heptose 7-phosphate kinase / D-beta-D-heptose 1-phosphate adenosyltransferase: X907_1639.
D-glycero-beta-D-manno-Heptose 1-phosphate <=> ADP-D-glycero-beta-D-manno-heptose. ATP + D-glycero-beta-D-manno-Heptose 1-phosphate <=> Diphosphate + ADP-D-glycero-beta-D-manno-heptose (R05644, EC 2.7.7.70). Catalysed by D-beta-D-heptose 7-phosphate kinase / D-beta-D-heptose 1-phosphate adenosyltransferase: X907_1639.
3-Oxopropanoate <=> Acetyl-CoA. 3-Oxopropanoate + CoA + NAD+ <=> Acetyl-CoA + CO2 + NADH + H+ (R00705, EC 1.2.1.18, 1.2.1.27). Catalysed by malonate-semialdehyde dehydrogenase (acetylating) / methylmalonate-semialdehyde dehydrogenase: X907_0002.
3-Oxopropanoate <=> Acetyl-CoA. 3-Oxopropanoate + CoA + NADP+ <=> Acetyl-CoA + CO2 + NADPH + H+ (R00706, EC 1.2.1.18). Catalysed by malonate-semialdehyde dehydrogenase (acetylating) / methylmalonate-semialdehyde dehydrogenase: X907_0002.
O-Phospho-L-homoserine <=> L-Threonine. O-Phospho-L-homoserine + H2O <=> L-Threonine + Orthophosphate (R01466, EC 4.2.3.1). Catalysed by threonine synthase: X907_0301.
Acetoacetate <=> (R)-3-Hydroxybutanoate. (R)-3-Hydroxybutanoate + NAD+ <=> Acetoacetate + NADH + H+ (R01361, EC 1.1.1.30). Catalysed by 3-hydroxybutyrate dehydrogenase: X907_1372.
L-Serine <=> Pyruvate. L-Serine <=> Pyruvate + Ammonia (R00220, EC 4.3.1.17, 4.3.1.19). Catalysed by L-serine dehydratase: X907_1625; threonine dehydratase: X907_1705.
3-Aminopropanal <=> beta-Alanine. 3-Aminopropanal + NAD+ + H2O <=> beta-Alanine + NADH + H+ (R00904, EC 1.2.1.3). Catalysed by aldehyde dehydrogenase (NAD+): X907_1564.
UDP-2-acetamido-2-deoxy-alpha-D-ribo-hex-3-uluronate <=> UDP-2-acetamido-3-amino-2,3-dideoxy-alpha-D-glucuronate. UDP-2-acetamido-2-deoxy-alpha-D-ribo-hex-3-uluronate + L-Glutamate <=> UDP-2-acetamido-3-amino-2,3-dideoxy-alpha-D-glucuronate + 2-Oxoglutarate (R10141, EC 2.6.1.98). Catalysed by UDP-2-acetamido-2-deoxy-ribo-hexuluronate aminotransferase: X907_0503.
GlcNAc-pyrophosphoryldecaprenol + dTDP-L-rhamnose <=> Rhamnosyl-N-acetyl-glucosaminyl-decaprenyl diphosphate. dTDP-L-rhamnose + GlcNAc-pyrophosphoryldecaprenol <=> dTDP + Rhamnosyl-N-acetyl-glucosaminyl-decaprenyl diphosphate (R12077, EC 2.4.1.289). Catalysed by N-acetylglucosaminyl-diphospho-decaprenol L-rhamnosyltransferase: X907_0365.
1D-myo-Inositol 3-phosphate <=> myo-Inositol. 1D-myo-Inositol 3-phosphate + H2O <=> myo-Inositol + Orthophosphate (R01187, EC 3.1.3.25). Catalysed by myo-inositol-1(or 4)-monophosphatase: X907_2378, X907_2648.
1-Acyl-sn-glycerol 3-phosphate <=> Phosphatidate. Phosphatidate + CoA <=> 1-Acyl-sn-glycerol 3-phosphate + Acyl-CoA (R02241, EC 2.3.1.51). Catalysed by 1-acyl-sn-glycerol-3-phosphate acyltransferase: X907_0380, X907_0840, X907_1309.
2,5-Dioxopentanoate <=> 2-Oxoglutarate. 2,5-Dioxopentanoate + NADP+ + H2O <=> 2-Oxoglutarate + NADPH + H+ (R00264, EC 1.2.1.3). Catalysed by aldehyde dehydrogenase (NAD+): X907_1564.
(S)-1-Pyrroline-5-carboxylate <=> L-Proline. L-Proline + NAD+ <=> (S)-1-Pyrroline-5-carboxylate + NADH + H+ (R01248, EC 1.5.1.2). Catalysed by pyrroline-5-carboxylate reductase: X907_0436.
Chorismate <=> Prephenate (R01715, EC 5.4.99.5). Catalysed by chorismate mutase / prephenate dehydratase: X907_1854.
Prephenate <=> Phenylpyruvate. Prephenate <=> Phenylpyruvate + H2O + CO2 (R01373, EC 4.2.1.51). Catalysed by chorismate mutase / prephenate dehydratase: X907_1854.
Phenylpyruvate <=> L-Phenylalanine. L-Phenylalanine + 2-Oxoglutarate <=> Phenylpyruvate + L-Glutamate (R00694, EC 2.6.1.1, 2.6.1.9). Catalysed by aspartate aminotransferase: X907_1114; histidinol-phosphate aminotransferase: X907_0378.
Succinate semialdehyde <=> Succinate. Succinate semialdehyde + NAD+ + H2O <=> Succinate + NADH + H+ (R00713, EC 1.2.1.16). Catalysed by succinate-semialdehyde dehydrogenase / glutarate-semialdehyde dehydrogenase: X907_2472.
Succinate semialdehyde <=> Succinate. Succinate semialdehyde + NADP+ + H2O <=> Succinate + NADPH + H+ (R00714, EC 1.2.1.16, 1.2.1.79). Catalysed by succinate-semialdehyde dehydrogenase / glutarate-semialdehyde dehydrogenase: X907_2472.
Phosphatidate <=> CDP-diacylglycerol. CTP + Phosphatidate <=> Diphosphate + CDP-diacylglycerol (R01799, EC 2.7.7.41). Catalysed by phosphatidate cytidylyltransferase: X907_1771.
L-Arogenate <=> L-Phenylalanine. L-Arogenate <=> L-Phenylalanine + H2O + CO2 (R00691, EC 4.2.1.51). Catalysed by chorismate mutase / prephenate dehydratase: X907_1854.
L-Ornithine <=> Putrescine. L-Ornithine <=> Putrescine + CO2 (R00670, EC 4.1.1.17). Catalysed by ornithine decarboxylase: X907_0968.
Sphingosine 1-phosphate <=> Ethanolamine phosphate. Sphingosine 1-phosphate <=> Ethanolamine phosphate + Hexadecenal (R06516, EC 4.1.2.27). Catalysed by sphinganine-1-phosphate aldolase: X907_2607.
D-Glucose 1-phosphate <=> D-Glucose 6-phosphate (R08639, EC 5.4.2.2). Catalysed by phosphomannomutase / phosphoglucomutase: X907_0500, X907_0541.
Hexadecanoic acid <=> Palmitoyl-CoA. ATP + Hexadecanoic acid + CoA <=> AMP + Palmitoyl-CoA + Diphosphate (R01280, EC 6.2.1.3). Catalysed by long-chain-fatty-acid---CoA ligase: X907_0624.
Ubiquinone + NADH + H+ => Ubiquinol + NAD+. Ubiquinone + NADH + H+ + 4 H+ <=> Ubiquinol + NAD+ + 4 H+ (R11945, EC 7.1.1.2). Catalysed by NADH-quinone oxidoreductase subunit A: X907_1803; NADH-quinone oxidoreductase subunit B: X907_1802; NADH-quinone oxidoreductase subunit C: X907_1801; NADH-quinone oxidoreductase subunit D: X907_1800; NADH-quinone oxidoreductase subunit E: X907_1798; NADH-quinone oxidoreductase subunit F: X907_1797; NADH-quinone oxidoreductase subunit G: X907_1794; NADH-quinone oxidoreductase subunit H: X907_1793; NADH-quinone oxidoreductase subunit I: X907_1792; NADH-quinone oxidoreductase subunit J: X907_1791; NADH-quinone oxidoreductase subunit K: X907_1790; NADH-quinone oxidoreductase subunit L: X907_1789; NADH-quinone oxidoreductase subunit M: X907_1788; NADH-quinone oxidoreductase subunit N: X907_1787.
D-Ribose 5-phosphate <=> 5-Phospho-alpha-D-ribose 1-diphosphate. ATP + D-Ribose 5-phosphate <=> AMP + 5-Phospho-alpha-D-ribose 1-diphosphate (R01049, EC 2.7.6.1). Catalysed by ribose-phosphate pyrophosphokinase: X907_0441.
2-Oxoadipate <=> Glutaryl-CoA. 2-Oxoadipate + CoA + NAD+ <=> Glutaryl-CoA + CO2 + NADH + H+ (R01933, EC 1.2.1.-). Catalysed by dihydrolipoyl dehydrogenase: X907_1735, X907_2526, X907_2802; 2-oxoglutarate dehydrogenase E2 component (dihydrolipoamide succinyltransferase): X907_2800.
Malonyl-[acyl-carrier protein] + Hexadecanoyl-[acp] <=> 3-Oxostearoyl-[acp]. Hexadecanoyl-[acp] + Malonyl-[acyl-carrier protein] <=> 3-Oxostearoyl-[acp] + Acyl-carrier protein + CO2 (R07762, EC 2.3.1.179, 2.3.1.41). Catalysed by 3-oxoacyl-[acyl-carrier-protein] synthase I: X907_0340; 3-oxoacyl-[acyl-carrier-protein] synthase II: X907_0814.
3-Oxostearoyl-[acp] <=> (3R)-3-Hydroxyoctadecanoyl-[acyl-carrier protein]. 3-Oxostearoyl-[acp] + NADPH + H+ <=> (3R)-3-Hydroxyoctadecanoyl-[acyl-carrier protein] + NADP+ (R07763, EC 1.1.1.100). Catalysed by 3-oxoacyl-[acyl-carrier protein] reductase: X907_0812, X907_1411.
(3R)-3-Hydroxyoctadecanoyl-[acyl-carrier protein] <=> (2E)-Octadecenoyl-[acp]. (3R)-3-Hydroxyoctadecanoyl-[acyl-carrier protein] <=> (2E)-Octadecenoyl-[acp] + H2O (R07764, EC 2.3.1.-, 4.2.1.-). Catalysed by 3-hydroxyacyl-[acyl-carrier-protein] dehydratase: X907_1765.
(2E)-Octadecenoyl-[acp] <=> Octadecanoyl-[acyl-carrier protein]. (2E)-Octadecenoyl-[acp] + NADH + H+ <=> Octadecanoyl-[acyl-carrier protein] + NAD+ (R07765, EC 1.3.1.9). Catalysed by enoyl-[acyl-carrier protein] reductase I: X907_2777.
CoA <=> Acyl-carrier protein. CoA + Apo-[acyl-carrier protein] <=> Adenosine 3',5'-bisphosphate + Acyl-carrier protein (R01625, EC 2.7.8.7). Catalysed by holo-[acyl-carrier protein] synthase: X907_1694.
Pantetheine 4'-phosphate <=> Dephospho-CoA. Dephospho-CoA + H2O <=> Pantetheine 4'-phosphate + AMP (R03036, EC 3.6.1.9). Catalysed by nucleoside triphosphate diphosphatase: X907_1504.
Acetoacetyl-CoA <=> Acetoacetate. Succinyl-CoA + Acetoacetate <=> Succinate + Acetoacetyl-CoA (R00410, EC 2.8.3.5). Catalysed by 3-oxoacid CoA-transferase subunit A: X907_1629; 3-oxoacid CoA-transferase subunit B: X907_1628.
(S)-3-Hydroxybutanoyl-CoA <=> (R)-3-Hydroxybutanoyl-CoA (R03276, EC 5.1.2.3). Catalysed by 3-hydroxyacyl-CoA dehydrogenase / enoyl-CoA hydratase / 3-hydroxybutyryl-CoA epimerase: X907_2246.
(R)-3-Hydroxybutanoyl-CoA <=> Poly-beta-hydroxybutyrate. n (R)-3-Hydroxybutanoyl-CoA <=> Poly-beta-hydroxybutyrate + n CoA (R04254, EC 2.3.1.304). Catalysed by poly[(R)-3-hydroxyalkanoate] polymerase subunit PhaC: X907_1609, X907_1819.
Poly-beta-hydroxybutyrate <=> (R)-3-((R)-3-Hydroxybutanoyloxy)butanoate. Poly-beta-hydroxybutyrate + H2O <=> Poly[(R)-3-hydroxybutanoate]x + (R)-3-((R)-3-Hydroxybutanoyloxy)butanoate (R05118, EC 3.1.1.75). Catalysed by poly(3-hydroxybutyrate) depolymerase: X907_2811.
Propanoyl-CoA <=> 2-Methylacetoacetyl-CoA. Propanoyl-CoA + Acetyl-CoA <=> CoA + 2-Methylacetoacetyl-CoA (R00927, EC 2.3.1.16). Catalysed by acetyl-CoA acyltransferase: X907_0700, X907_1232.
Propanoyl-CoA <=> Enzyme N6-(S-propyldihydrolipoyl)lysine. Propanoyl-CoA + Enzyme N6-(dihydrolipoyl)lysine <=> CoA + Enzyme N6-(S-propyldihydrolipoyl)lysine (R10998, EC 2.3.1.168). Catalysed by 2-oxoisovalerate dehydrogenase E2 component (dihydrolipoyl transacylase): X907_0933.
2,5-Dichloro-4-oxohex-2-enedioate <=> 2,5-Dichloro-carboxymethylenebut-2-en-4-olide. 2,5-Dichloro-carboxymethylenebut-2-en-4-olide + H2O <=> 2,5-Dichloro-4-oxohex-2-enedioate (R06835, EC 3.1.1.45). Catalysed by carboxymethylenebutenolidase: X907_0075.
L-Glutamate <=> L-Glutamine. L-Glutamine + H2O <=> L-Glutamate + Ammonia (R00256, EC 3.5.1.2, 6.3.5.5). Catalysed by carbamoyl-phosphate synthase large subunit: X907_1139; carbamoyl-phosphate synthase small subunit: X907_1142; phosphoribosylformylglycinamidine synthase subunit PurQ / glutaminase: X907_1152.
2-Oxoglutarate <=> L-Glutamate. 2 L-Glutamate + NADP+ <=> L-Glutamine + 2-Oxoglutarate + NADPH + H+ (R00114, EC 1.4.1.13). Catalysed by glutamate synthase (NADPH) large chain: X907_2767; glutamate synthase (NADPH) small chain: X907_2766.
L-Glutamate <=> (S)-1-Pyrroline-5-carboxylate. (S)-1-Pyrroline-5-carboxylate + NAD+ + 2 H2O <=> L-Glutamate + NADH + H+ (R00707, EC 1.2.1.88). Catalysed by 1-pyrroline-5-carboxylate dehydrogenase: X907_1521; RHH-type transcriptional regulator, proline utilization regulon repressor / proline dehydrogenase / delta 1-pyrroline-5-carboxylate dehydrogenase: X907_0494, X907_0532.
2-Oxoglutarate <=> L-Glutamate. L-Glutamate + NAD+ + H2O <=> 2-Oxoglutarate + Ammonia + NADH + H+ (R00243, EC 1.4.1.2). Catalysed by glutamate dehydrogenase: X907_2887.
Glycine + 2-Oxoglutarate <=> Glyoxylate + L-Glutamate. Glycine + H2O + Oxygen <=> Glyoxylate + Ammonia + Hydrogen peroxide (R00366, EC 1.4.3.3). Catalysed by D-amino-acid oxidase: X907_2755.
(4R)-4-Hydroxy-2-oxoglutarate <=> L-erythro-4-Hydroxyglutamate. L-erythro-4-Hydroxyglutamate + 2-Oxoglutarate <=> (4R)-4-Hydroxy-2-oxoglutarate + L-Glutamate (R05052, EC 2.6.1.1). Catalysed by aspartate aminotransferase: X907_1114.
L-erythro-4-Hydroxyglutamate <=> L-1-Pyrroline-3-hydroxy-5-carboxylate. L-1-Pyrroline-3-hydroxy-5-carboxylate + NAD+ + 2 H2O <=> L-erythro-4-Hydroxyglutamate + NADH + H+ (R04444, EC 1.2.1.88). Catalysed by 1-pyrroline-5-carboxylate dehydrogenase: X907_1521; RHH-type transcriptional regulator, proline utilization regulon repressor / proline dehydrogenase / delta 1-pyrroline-5-carboxylate dehydrogenase: X907_0494, X907_0532.
L-erythro-4-Hydroxyglutamate <=> L-1-Pyrroline-3-hydroxy-5-carboxylate. L-1-Pyrroline-3-hydroxy-5-carboxylate + NADP+ + 2 H2O <=> L-erythro-4-Hydroxyglutamate + NADPH + H+ (R04445, EC 1.2.1.88). Catalysed by 1-pyrroline-5-carboxylate dehydrogenase: X907_1521; RHH-type transcriptional regulator, proline utilization regulon repressor / proline dehydrogenase / delta 1-pyrroline-5-carboxylate dehydrogenase: X907_0494, X907_0532.
L-erythro-4-Hydroxyglutamate <=> L-4-Hydroxyglutamate semialdehyde. L-erythro-4-Hydroxyglutamate + NADH + H+ <=> L-4-Hydroxyglutamate semialdehyde + NAD+ + H2O (R05051, EC 1.2.1.88). Catalysed by 1-pyrroline-5-carboxylate dehydrogenase: X907_1521; RHH-type transcriptional regulator, proline utilization regulon repressor / proline dehydrogenase / delta 1-pyrroline-5-carboxylate dehydrogenase: X907_0494, X907_0532.
(4R)-4-Hydroxy-2-oxoglutarate <=> L-erythro-4-Hydroxyglutamate. D-Aspartate + (4R)-4-Hydroxy-2-oxoglutarate <=> Oxaloacetate + L-erythro-4-Hydroxyglutamate (R05053, EC 2.6.1.21). Catalysed by D-alanine transaminase: X907_1501.
Pyridoxine <=> Pyridoxine phosphate. ATP + Pyridoxine <=> ADP + Pyridoxine phosphate (R01909, EC 2.7.1.35). Catalysed by pyridoxine kinase: X907_2843.
Glycine <=> L-2-Amino-3-oxobutanoic acid. Acetyl-CoA + Glycine <=> CoA + L-2-Amino-3-oxobutanoic acid (R00371, EC 2.3.1.29). Catalysed by glycine C-acetyltransferase: X907_1867.
Glycine <=> L-Threonine. L-Threonine <=> Glycine + Acetaldehyde (R00751, EC 4.1.2.48). Catalysed by threonine aldolase: X907_1108.
L-Threonine <=> L-2-Amino-3-oxobutanoic acid. L-Threonine + NAD+ <=> L-2-Amino-3-oxobutanoic acid + NADH + H+ (R01465, EC 1.1.1.103). Catalysed by threonine 3-dehydrogenase: X907_1865.
Acetate <=> Acetyl adenylate. ATP + Acetate <=> Diphosphate + Acetyl adenylate (R00316, EC 6.2.1.1). Catalysed by acetyl-CoA synthetase: X907_0019.
Acetyl adenylate <=> Acetyl-CoA. Acetyl adenylate + CoA <=> AMP + Acetyl-CoA (R00236, EC 6.2.1.1). Catalysed by acetyl-CoA synthetase: X907_0019.
Acetaldehyde <=> Acetate. Acetaldehyde + NAD+ + H2O <=> Acetate + NADH + H+ (R00710, EC 1.2.1.3). Catalysed by aldehyde dehydrogenase (NAD+): X907_1564.
alpha-D-Ribose 1,2-cyclic phosphate 5-phosphate <=> D-Ribose 1,5-bisphosphate. alpha-D-Ribose 1,2-cyclic phosphate 5-phosphate + H2O <=> D-Ribose 1,5-bisphosphate (R10205, EC 3.1.4.55). Catalysed by phosphoribosyl 1,2-cyclic phosphate phosphodiesterase: X907_1522.
Pyruvate <=> Acetyl-CoA. Pyruvate + CoA + NAD+ <=> Acetyl-CoA + CO2 + NADH + H+ (R00209, EC 1.2.1.104). Catalysed by pyruvate dehydrogenase E1 component subunit alpha: X907_1741; pyruvate dehydrogenase E1 component subunit beta: X907_1739; dihydrolipoyl dehydrogenase: X907_1735, X907_2526, X907_2802; pyruvate dehydrogenase E2 component (dihydrolipoyllysine-residue acetyltransferase): X907_1737.
Pyruvate <=> L-Cysteine. L-Cysteine + H2O <=> Hydrogen sulfide + Pyruvate + Ammonia (R00782, EC 4.4.1.13). Catalysed by cysteine-S-conjugate beta-lyase: X907_1651.
L-Cystine <=> Thiocysteine. L-Cystine + H2O <=> Pyruvate + Ammonia + Thiocysteine (R02408, EC 4.4.1.13). Catalysed by cysteine-S-conjugate beta-lyase: X907_1651.
L-Cysteate <=> 3-Sulfopyruvate. L-Cysteate + 2-Oxoglutarate <=> 3-Sulfopyruvate + L-Glutamate (R02433, EC 2.6.1.1). Catalysed by aspartate aminotransferase: X907_1114.
Pyruvate <=> D-Alanine. D-Alanine + 2-Oxoglutarate <=> Pyruvate + D-Glutamate (R01148, EC 2.6.1.21). Catalysed by D-alanine transaminase: X907_1501.
D-Alanine <=> D-Alanyl-D-alanine. ATP + 2 D-Alanine <=> ADP + Orthophosphate + D-Alanyl-D-alanine (R01150, EC 6.3.2.4). Catalysed by D-alanine-D-alanine ligase: X907_0669.
Pyruvate <=> D-Alanine. D-Amino acid + Pyruvate <=> 2-Oxo acid + D-Alanine (R01344, EC 2.6.1.21). Catalysed by D-alanine transaminase: X907_1501.
Pyruvate <=> Mercaptopyruvate. Mercaptopyruvate + Thioredoxin <=> Hydrogen sulfide + Pyruvate + Thioredoxin disulfide (R03105, EC 2.8.1.2). Catalysed by thiosulfate/3-mercaptopyruvate sulfurtransferase: X907_1014.
3-Sulfinylpyruvate <=> 3-Sulfino-L-alanine. 3-Sulfino-L-alanine + 2-Oxoglutarate <=> 3-Sulfinylpyruvate + L-Glutamate (R02619, EC 2.6.1.1). Catalysed by aspartate aminotransferase: X907_1114.
L-Cysteine + [Enzyme]-cysteine <=> [Enzyme]-S-sulfanylcysteine. [Enzyme]-cysteine + L-Cysteine <=> [Enzyme]-S-sulfanylcysteine + L-Alanine (R07460, EC 2.8.1.7). Catalysed by cysteine desulfurase: X907_1732.
Mercaptopyruvate <=> L-Cysteine. L-Cysteine + 2-Oxoglutarate <=> Mercaptopyruvate + Glutamate (R00896, EC 2.6.1.1). Catalysed by aspartate aminotransferase: X907_1114.
Oxaloacetate <=> L-Aspartate. L-Aspartate + H2O + Oxygen <=> Oxaloacetate + Ammonia + Hydrogen peroxide (R00357, EC 1.4.3.16). Catalysed by L-aspartate oxidase: X907_1958.
Glycine <=> N,N-Dimethylglycine. 2 S-Adenosyl-L-methionine + Glycine <=> 2 S-Adenosyl-L-homocysteine + N,N-Dimethylglycine (R10060, EC 2.1.1.156). Catalysed by glycine/sarcosine N-methyltransferase: X907_0699.
2-Oxoglutarate <=> Succinyl-CoA. 2-Oxoglutarate + CoA + NAD+ <=> Succinyl-CoA + CO2 + NADH + H+ (R08549, EC 1.2.1.105). Catalysed by 2-oxoglutarate dehydrogenase E1 component: X907_2799; dihydrolipoyl dehydrogenase: X907_1735, X907_2526, X907_2802; 2-oxoglutarate dehydrogenase E2 component (dihydrolipoamide succinyltransferase): X907_2800.
D-Glutamate <=> D-Glutamine. D-Glutamine + H2O <=> D-Glutamate + Ammonia (R01579, EC 3.5.1.2). Catalysed by phosphoribosylformylglycinamidine synthase subunit PurQ / glutaminase: X907_1152.
2-Methylpropanoyl-CoA <=> 2-Methylprop-2-enoyl-CoA. 2-Methylpropanoyl-CoA + Acceptor <=> 2-Methylprop-2-enoyl-CoA + Reduced acceptor (R02661, EC 1.3.8.7). Catalysed by acyl-CoA dehydrogenase: X907_0026, X907_0940.
2-Methylprop-2-enoyl-CoA <=> (S)-3-Hydroxyisobutyryl-CoA. 2-Methylprop-2-enoyl-CoA + H2O <=> (S)-3-Hydroxyisobutyryl-CoA (R04224, EC 4.2.1.17). Catalysed by enoyl-CoA hydratase: X907_0612; 3-hydroxyacyl-CoA dehydrogenase / enoyl-CoA hydratase / 3-hydroxybutyryl-CoA epimerase: X907_2246.
(S)-3-Hydroxyisobutyrate <=> (S)-Methylmalonate semialdehyde. (S)-3-Hydroxyisobutyrate + NAD+ <=> (S)-Methylmalonate semialdehyde + NADH + H+ (R05066, EC 1.1.1.31). Catalysed by 3-hydroxyisobutyrate dehydrogenase: X907_1672.

This pathway is Metabolic pathways - Glycocaulis alkaliphilus.
KEGG pathway gak01100
